One subsystem of L_lactis_NZ9000 (DriesClose/Validation-PaRMMoSaHN), a genome-scale metabolic model of an organism or community that the file does not name: 24 reactions and 5 genes.

1. L-Cystine L-Cysteine-lyase (deaminating), EC 4.4.1.1, 4.2.1.15
   H2O + L-Cystine ⇌ Pyruvate + NH3 + Thiocysteine  (cytosol)
   Genes: KDHFCO_00490 or KDHFCO_09215 or KDHFCO_11355
   KEGG R02408; MetaNetX MNXR96943

2. Selenomethionine methanethiol-lyase (deaminating), EC 4.4.1.1, 4.2.1.15
   H2O + Selenomethionine ⇌ NH3 + 2-Oxobutyrate + Methaneselenol  (cytosol)
   Genes: KDHFCO_00490 or KDHFCO_09215 or KDHFCO_11355
   KEGG R04770; MetaNetX MNXR109104

3. Selenocystathionine Lysteine-lyase (deaminating), EC 4.4.1.1, 4.2.1.15
   H2O + Selenocystathionine ⇌ NH3 + 2-Oxobutyrate + Selenocysteine  (cytosol)
   Genes: KDHFCO_00490 or KDHFCO_09215 or KDHFCO_11355
   KEGG R04930; MetaNetX MNXR104315

4. O-Acetylhomoserine succinate-lyase (adding cysteine), EC 2.5.1.48
   Selenocysteine + O-Acetylhomoserine ⇌ H+ + Acetate + Selenocystathionine  (cytosol)
   Genes: KDHFCO_00490 or KDHFCO_09215 or KDHFCO_11355

5. O-Acetyl-L-homoserine succinate-lyase (adding cysteine), EC 2.5.1.48
   O-Acetyl-L-homoserine + L-Cysteine ⇌ H+ + Acetate + Cystathionine  (cytosol)
   Genes: KDHFCO_00490 or KDHFCO_09215 or KDHFCO_11355

6. L-cystathionine cysteine-lyase (deaminating; 2-oxobutanoate-forming), EC 4.4.1.1, 4.2.1.15
   H2O + Cystathionine → NH3 + 2-Oxobutyrate + L-Cysteine  (cytosol)
   Genes: KDHFCO_00490 or KDHFCO_09215 or KDHFCO_11355

7. L-Cysteine hydrogen-sulfide-lyase (deaminating; pyruvate-forming), EC 4.4.1.1, 4.2.1.15
   H2O + L-Cysteine → H+ + Pyruvate + NH3 + H2S  (cytosol)
   Genes: KDHFCO_00490 or KDHFCO_09215 or KDHFCO_11355
   KEGG R00782; MetaNetX MNXR96994

8. L-serine hydro-lyase (adding hydrogen sulfide, L-cysteine-forming), EC 4.2.1.22, 4.2.1.21
   H+ + L-Serine + H2S ⇌ H2O + L-Cysteine  (cytosol)
   Genes: KDHFCO_02640 or KDHFCO_09210
   KEGG R00891; MetaNetX MNXR96986

9. O-Succinyl-L-homoserine succinate-lyase (adding cysteine), EC 2.5.1.48
   H+ + Succinate + Cystathionine ⇌ L-Cysteine + O-Succinyl-L-homoserine  (cytosol)
   Genes: KDHFCO_00490 or KDHFCO_09215 or KDHFCO_11355
   KEGG R02508; MetaNetX MNXR107552

10. O-Succinyl-L-homoserine succinate-lyase (adding cysteine), EC 2.5.1.48
   L-Cysteine + O-Succinyl-L-homoserine ⇌ H+ + Succinate + (2R)-2-azaniumyl-4-{[(2R)-2-azaniumyl-2-carboxylatoethyl]sulfanyl}butanoate  (cytosol)
   Genes: KDHFCO_00490 or KDHFCO_09215 or KDHFCO_11355

11. O4-succinyl-L-homoserine:L-selenocysteine Se-(3-amino-3-carboxypropyl)transferase, EC 2.5.1.48
   Selenocysteine + O-Succinylhomoserine ⇌ H+ + Succinate + Selenocystathionine  (cytosol)
   Genes: KDHFCO_00490 or KDHFCO_09215 or KDHFCO_11355

12. O4-succinyl-L-homoserine:hydrogen sulfide S-(3-amino-3-carboxypropyl)transferase, EC 2.5.1.48
   H2S + O-Succinyl-L-homoserine ⇌ Succinate + Homocysteine  (cytosol)
   Genes: KDHFCO_00490 or KDHFCO_09215 or KDHFCO_11355
   KEGG R01288; MetaNetX MNXR104382

13. L-Serine hydro-lyase (adding homocysteine), EC 4.2.1.22, 4.2.1.21
   L-Serine + Homocysteine ⇌ H2O + Cystathionine  (cytosol)
   Genes: KDHFCO_02640 or KDHFCO_09210
   KEGG R01289; MetaNetX MNXR106903

14. Cystathionine L-homocysteine-lyase (deaminating), EC 4.4.1.13, 4.4.1.6, 4.4.1.8
   H2O + Cystathionine → Pyruvate + NH3 + Homocysteine  (cytosol)
   Genes: KDHFCO_00490 or KDHFCO_09215

15. L-serine hydro-lyase (adding homocysteine; L-cystathionine-forming), EC 4.2.1.22, 4.2.1.21
   L-Serine + Homocysteine ⇌ H2O + (2R)-2-azaniumyl-4-{[(2R)-2-azaniumyl-2-carboxylatoethyl]sulfanyl}butanoate  (cytosol)
   Genes: KDHFCO_02640 or KDHFCO_09210

16. L-cystathionine L-homocysteine-lyase (deaminating; pyruvate-forming), EC 4.4.1.13, 4.4.1.6, 4.4.1.8
   H2O + (2R)-2-azaniumyl-4-{[(2R)-2-azaniumyl-2-carboxylatoethyl]sulfanyl}butanoate → Pyruvate + NH3 + Homocysteine  (cytosol)
   Genes: KDHFCO_00490 or KDHFCO_09215

17. Selenocystathionine L-homocysteine-lyase (deaminating), EC 4.4.1.13, 4.4.1.6, 4.4.1.8
   H2O + Selenocystathionine → Pyruvate + NH3 + Selenohomocysteine  (cytosol)
   Genes: KDHFCO_00490 or KDHFCO_09215
   KEGG R04941; MetaNetX MNXR104316

18. L-Serine hydro-lyase (adding homocysteine), EC 4.2.1.22, 4.2.1.21
   L-Serine + Selenohomocysteine ⇌ H2O + Selenocystathionine  (cytosol)
   Genes: KDHFCO_02640 or KDHFCO_09210
   KEGG R04942; MetaNetX MNXR104317

19. O-phosphorylhomoserine:selenocysteine Se-(3-amino-3-carboxypropyl)transferase, EC 2.5.1.48
   Selenocysteine + O-Phosphorylhomoserine ⇌ Phosphate + H+ + Selenocystathionine  (cytosol)
   Genes: KDHFCO_00490 or KDHFCO_09215 or KDHFCO_11355
   KEGG R04944; MetaNetX MNXR109239

20. O-succinylhomoserine lyase (methanethiol), EC 2.5.1.48
   MTTL + O-Succinyl-L-homoserine → H+ + L-Methionine + Succinate  (cytosol)
   Genes: KDHFCO_00490 or KDHFCO_09215 or KDHFCO_11355

21. O-phosphorylhomoserine:selenocysteine Se-(3-amino-3-carboxypropyl)transferase, EC 2.5.1.48
   O-Phospho-L-homoserine + Selenocysteine → Phosphate + Selenocystathionine  (cytosol)
   Genes: KDHFCO_00490 or KDHFCO_09215 or KDHFCO_11355

22. S-Alkyl-L-cysteine alkylthiol-lyase (deaminating), EC 4.4.1.13, 4.4.1.6, 4.4.1.8
   H2O + H+ + S-Alkyl-L-cysteine → Pyruvate + NH3 + Alkyl thiol  (cytosol)
   Genes: KDHFCO_00490 or KDHFCO_09215
   KEGG R02953; MetaNetX MNXR107849

23. RS-CH2-CH(NH3+)COO- thiol-lyase (deaminating), EC 4.4.1.13, 4.4.1.6, 4.4.1.8
   H2O + H+ + S-Aryl-L-cysteine → Pyruvate + NH3 + RSH  (cytosol)
   Genes: KDHFCO_00490 or KDHFCO_09215
   KEGG R03528; MetaNetX MNXR108231

24. 2-Aminobut-2-enoate aminohydrolase (spontaneous), EC 4.4.1.1, 4.2.1.15
   H2O + 2-Aminobut-2-enoate → NH3 + 2-Oxobutyrate  (cytosol)
   Genes: KDHFCO_00490 or KDHFCO_09215 or KDHFCO_11355
   KEGG R08637; MetaNetX MNXR112157

Genes: KDHFCO_00490, KDHFCO_09215, KDHFCO_11355, KDHFCO_02640, KDHFCO_09210

Subsystem: homocysteine and cysteine interconversion